One subsystem of 360106.6 (emmamglass/PATHGENN), a genome-scale metabolic model of Campylobacter fetus subsp. fetus 82-40: 5 reactions and 2 genes.
The model file names no subsystems; reactions are grouped by the subsystem or pathway that their identifiers have in BiGG, VMH, KEGG or MetaCyc, so a group may be only a fragment of its pathway.
Gene identifiers with a prefix, such as mes:Meso_3721, appear to be sequence matches in KEGG and can belong to other species.

reaction | equation | compartment | EC | gene rule | PMID
Perillyl-alcohol:NAD+ oxidoreductase | Perillyl alcohol + NAD <=> Perillaldehyde + NADH + H+ | cytosol | 1.1.1.144 | ag:AAC25032 | -
limonene,NADPH:oxygen oxidoreductase | (+)-Limonene + NADPH + O2 + H+ => Limonene oxide + H2O + NADP | cytosol | 1.14.13.107 | mes:Meso_3721 | -
(S)-limonene,NADH:oxygen oxidoreductase | NADH + O2 + H+ + Limonene => (4S)-Limonene-1,2-epoxide + H2O + NAD | cytosol | 1.14.13.107 | mes:Meso_3721 | -
Limonene 1,2-Monooxygenase | NADH + O2 + H+ + (+)-Limonene => H2O + NAD + Limonene oxide | cytosol | 1.14.13.107 | mes:Meso_3721 | -
(S)-limonene,NADPH:oxygen oxidoreductase | NADPH + O2 + H+ + Limonene => H2O + NADP + (4S)-Limonene-1,2-epoxide | cytosol | 1.14.13.107 | mes:Meso_3721 | -

Genes: ag:AAC25032, mes:Meso_3721

Subsystem: Limonene and pinene degradation